Transport reactions in Homo sapiens (part 20 of 22)
Subsystem of blankName (saracardoso/Metabolic_Models), a genome-scale metabolic model of Homo sapiens. It holds 4034 reactions and 586 genes.

- deoxyadenosine [extracellular] + Na+ [extracellular] -> deoxyadenosine [cytosol] + Na+ [cytosol]. MAR05039, encoded by SLC28A1. PMID 12856181, 10772724. MetaNetX MNXR105433. Closed in the default model.
- deoxyadenosine [cytosol] -> deoxyadenosine [extracellular]. MAR06367, encoded by SLC29A1 or SLC29A2. PMID 12838422, 12006583, 14747464, 16595656, 17187757, 17279066, 7479738. MetaNetX MNXR97081. Closed in the default model.
- deoxyadenosine [extracellular] + 2 Na+ [extracellular] -> deoxyadenosine [cytosol] + 2 Na+ [cytosol]. MAR06363, encoded by SLC28A3. PMID 12856181. Closed in the default model.
- deoxycytidine [extracellular] + Na+ [extracellular] -> deoxycytidine [cytosol] + Na+ [cytosol]. MAR05040, encoded by SLC28A1. PMID 12856181, 10772724. MetaNetX MNXR105434. Closed in the default model.
- deoxycytidine [cytosol] <-> deoxycytidine [extracellular]. MAR06368, encoded by SLC29A1 or SLC29A2. PMID 12838422, 12006583, 14747464, 16595656, 17187757, 17279066, 7479738. MetaNetX MNXR97208.
- deoxycytidine [extracellular] + 2 Na+ [extracellular] -> deoxycytidine [cytosol] + 2 Na+ [cytosol]. MAR06364, encoded by SLC28A3. PMID 12856181. Closed in the default model.
- deoxycytidine [cytosol] <-> deoxycytidine [mitochondria]. MAR08475, encoded by SLC29A1 or SLC29A2. PMID 12838422, 12006583, 14747464, 16595656, 17187757, 17279066, 7479738.
- deoxycytidine [cytosol] <-> deoxycytidine [nucleus]. MAR08476, encoded by SLC29A1 or SLC29A2. PMID 12838422, 12006583, 14747464, 16595656, 17187757, 17279066, 7479738.
- deoxyguanosine [extracellular] + Na+ [extracellular] -> deoxyguanosine [cytosol] + Na+ [cytosol]. MAR05041, encoded by SLC28A2. PMID 12856181, 10772724. MetaNetX MNXR105435. Closed in the default model.
- deoxyguanosine [cytosol] -> deoxyguanosine [extracellular]. MAR06366, encoded by SLC29A1 or SLC29A2. PMID 12838422, 12006583, 14747464, 16595656, 17187757, 17279066, 7479738. MetaNetX MNXR97324. Closed in the default model.
- deoxyguanosine [extracellular] + 2 Na+ [extracellular] -> deoxyguanosine [cytosol] + 2 Na+ [cytosol]. MAR06359, encoded by SLC28A3. PMID 12856181. Closed in the default model.
- deoxyguanosine [cytosol] -> deoxyguanosine [mitochondria]. MAR04997, encoded by SLC29A1 or SLC29A2. PMID 12006583, 16595656, 17187757, 3566277. MetaNetX MNXR97324.
- ATP [cytosol] + H2O [cytosol] + S-glutathionyl-2-4-dinitrobenzene [cytosol] -> ADP [cytosol] + H+ [cytosol] + Pi [cytosol] + S-glutathionyl-2-4-dinitrobenzene [extracellular]. MAR05444, encoded by ABCC5. MetaNetX MNXR105502. Closed in the default model.
- ATP [cytosol] + H2O [cytosol] + S-glutathionyl-ethacrynic acid [cytosol] -> ADP [cytosol] + H+ [cytosol] + Pi [cytosol] + S-glutathionyl-ethacrynic acid [extracellular]. MAR05445, encoded by ABCC5. MetaNetX MNXR105503. Closed in the default model.
- Fe2+ [extracellular] + H+ [extracellular] -> Fe2+ [cytosol] + H+ [cytosol]. MAR05987, encoded by SLC11A1 or SLC11A2 or SLC40A1. PMID 14530970. Rhea 29581, 29579; MetaNetX MNXR99505.
- Fe2+ [cytosol] -> Fe2+ [extracellular]. MAR09197, encoded by SLC40A1. Rhea 28487, 28486.
- Fe2+ [cytosol] -> Fe2+ [mitochondria]. MAR05420, encoded by SLC25A37 or SLC25A28. MetaNetX MNXR99501.
- Fe2+ [cytosol] + H+ [inner mitochondria] -> Fe2+ [mitochondria] + H+ [mitochondria]. Transport of Iron (Fe2+), Mitochondrial, no gene assigned. PMID 10383398, 12755454. MetaNetX MNXR99501. Closed in the default model.
- H+ [extracellular] + zinc [extracellular] -> H+ [cytosol] + zinc [cytosol]. MAR05989, encoded by SLC7A6 or SLC39A14 or SLC11A2 or SLC39A8 or SLC39A5 or SLC39A6 or SLC39A3 or SLC39A1 or SLC39A4 or SLC39A2 or SLC39A10. PMID 14530970. MetaNetX MNXR105981. Closed in the default model.
- zinc [cytosol] -> zinc [extracellular]. MAR06370, encoded by SLC30A1. PMID 12748859. MetaNetX MNXR105280. Closed in the default model.
- H+ [extracellular] + thiamin [extracellular] -> H+ [cytosol] + thiamin [cytosol]. MAR06059, encoded by SLC19A2 or SLC19A3. PMID 14770311. MetaNetX MNXR104829. Closed in the default model.
- ATP [cytosol] + H2O [cytosol] + thiamin [cytosol] -> ADP [cytosol] + H+ [cytosol] + Pi [cytosol] + thiamin [extracellular]. Transport of Thiamine, no gene assigned. PMID 10964259, 8254515. MetaNetX MNXR104816. Closed in the default model.
- thiamin [extracellular] -> thiamin [cytosol]. Thiamine Transprot (Passive - Red Blood Cell), no gene assigned. PMID 21749716. MetaNetX MNXR104831. Closed in the default model.
- H+ [cytosol] + thiamin [extracellular] <-> H+ [extracellular] + thiamin [cytosol]. Thiamine Transport in via Proton Antiport, encoded by SLC19A2 or SLC19A3. MetaNetX MNXR104829.
- HCO3- [cytosol] + prostaglandin D2 [extracellular] + S-glutathionyl-ethacrynic acid [cytosol] -> HCO3- [extracellular] + prostaglandin D2 [cytosol] + S-glutathionyl-ethacrynic acid [extracellular]. MAR06186, encoded by SLCO1B1. PMID 14579113, 11076396. MetaNetX MNXR106177. Closed in the default model.
- HCO3- [cytosol] + prostaglandin F2alpha [extracellular] + S-glutathionyl-2-4-dinitrobenzene [cytosol] -> HCO3- [extracellular] + prostaglandin F2alpha [cytosol] + S-glutathionyl-2-4-dinitrobenzene [extracellular]. MAR06200, encoded by SLCO1B1. PMID 14579113, 11076396. MetaNetX MNXR106191. Closed in the default model.
- HCO3- [cytosol] + prostaglandin F2alpha [extracellular] + S-glutathionyl-ethacrynic acid [cytosol] -> HCO3- [extracellular] + prostaglandin F2alpha [cytosol] + S-glutathionyl-ethacrynic acid [extracellular]. MAR06201, encoded by SLCO1B1. PMID 14579113, 11076396. MetaNetX MNXR106192. Closed in the default model.
- deoxyinosine [extracellular] + Na+ [extracellular] -> deoxyinosine [cytosol] + Na+ [cytosol]. MAR06354, encoded by SLC28A2 or SLC28A3. PMID 12856181, 10772724. MetaNetX MNXR106296.
- deoxyinosine [cytosol] -> deoxyinosine [extracellular]. MAR06369, encoded by SLC29A1 or SLC29A2. PMID 12838422, 12006583, 14747464, 16595656, 17187757, 17279066, 7479738. MetaNetX MNXR97466. Closed in the default model.
- deoxyinosine [extracellular] + 2 Na+ [extracellular] -> deoxyinosine [cytosol] + 2 Na+ [cytosol]. MAR06365, encoded by SLC28A3. PMID 12856181. Closed in the default model.
- nitrite [cytosol] <-> nitrite [extracellular]. MAR06991, no gene assigned. Rhea 28986, 28983.
- H+ [extracellular] + nitrite [extracellular] -> H+ [cytosol] + nitrite [cytosol]. Nitrite Dioxide Transport, Assumed Diffusion, no gene assigned. Rhea 28982, 28979; MetaNetX MNXR101984. Closed in the default model.
- ATP [cytosol] + 2 Ca2+ [cytosol] + H2O [cytosol] -> ADP [cytosol] + 2 Ca2+ [extracellular] + H+ [cytosol] + Pi [cytosol]. MAR07629 (EC 3.6.3.8), encoded by ATP2C1 or ATP2B4 or ATP2C2 or ATP2B3 or ATP2B1 or ATP2A3 or ATP2B2 or ATP2A2 or ATP2A1. MetaNetX MNXR96438. Closed in the default model.
- Ca2+ [extracellular] + 4 Na+ [cytosol] + NH4+ [extracellular] -> Ca2+ [cytosol] + 4 Na+ [extracellular] + NH4+ [cytosol]. Na+/Ca2+-NH4+ Antiport, encoded by SLC24A1 or SLC24A2. PMID 10484410, 10662833, 11294880, 12379639, 14770312, 9478004. MetaNetX MNXR101921. Closed in the default model.
- Ca2+ [cytosol] + 3 Na+ [extracellular] -> Ca2+ [extracellular] + 3 Na+ [cytosol]. MAR07630, encoded by SLC8A3 or SLC8A2 or SLC8A1. MetaNetX MNXR96461. Closed in the default model.
- Ca2+ [extracellular] -> Ca2+ [cytosol]. Calcium (Ca+2) Transport via Diffusion (Extracellular to Cytosol), no gene assigned. PMID 21749716. MetaNetX MNXR96436. Closed in the default model.
- Ca2+ [cytosol] + K+ [cytosol] + 4 Na+ [extracellular] -> Ca2+ [extracellular] + K+ [extracellular] + 4 Na+ [cytosol]. MAR07631, encoded by SLC24A1 or SLC24A4 or SLC24A2 or SLC24A3 or SLC24A5. MetaNetX MNXR101920. Closed in the default model.
- Ca2+ [cytosol] + 4 Na+ [extracellular] + NH3 [cytosol] -> Ca2+ [extracellular] + 4 Na+ [cytosol] + NH3 [extracellular]. MAR07632, encoded by SLC24A1 or SLC24A2. MetaNetX MNXR101921. Closed in the default model.
- ATP [cytosol] + Ca2+ [cytosol] + H2O [cytosol] -> ADP [cytosol] + Ca2+ [extracellular] + H+ [extracellular] + Pi [cytosol]. Ca ATPase (EC 3.6.3.6), encoded by ATP2B4 or ATP2B3 or ATP2B1 or ATP2B2. PMID 7876199, 8396145. MetaNetX MNXR96438. Closed in the default model.
- Ca2+ [cytosol] + H+ [extracellular] + homocarnosine [cytosol] -> Ca2+ [extracellular] + H+ [cytosol] + homocarnosine [extracellular]. Transport of Homocarnosine, no gene assigned. PMID 24514908. Closed in the default model.
- D-aspartate [extracellular] + H+ [extracellular] + K+ [cytosol] + 3 Na+ [extracellular] -> D-aspartate [cytosol] + H+ [cytosol] + K+ [extracellular] + 3 Na+ [cytosol]. MAR07639, encoded by SLC1A3 or SLC1A6 or SLC1A1 or SLC1A2 or SLC1A7. MetaNetX MNXR96082. Closed in the default model.
- D-aspartate [cytosol] <-> D-aspartate [peroxisome]. MAR07640, no gene assigned. MetaNetX MNXR96081.
- D-aspartate [cytosol] <-> D-aspartate [extracellular]. D-Aspartate Transport, Extracellular, no gene assigned. MetaNetX MNXR96081.
- ATP [cytosol] + estradiol-17beta 3-glucuronide [cytosol] + H2O [cytosol] -> ADP [cytosol] + estradiol-17beta 3-glucuronide [extracellular] + H+ [cytosol] + Pi [cytosol]. MAR07650, encoded by ABCC4. MetaNetX MNXR97953.
- estradiol-17beta 3-glucuronide [extracellular] + HCO3- [cytosol] -> estradiol-17beta 3-glucuronide [cytosol] + HCO3- [extracellular]. MAR07651, encoded by SLCO1A2 or SLCO4A1 or SLCO1B3 or SLCO1B1 or SLCO1C1. MetaNetX MNXR97952. Closed in the default model.
- estradiol-17beta 3-glucuronide [cytosol] <-> estradiol-17beta 3-glucuronide [endoplasmic reticulum]. MAR07649, encoded by SLCO1A2 or SLCO4A1 or SLCO1B3 or SLCO1B1 or SLCO1C1. MetaNetX MNXR97954.
- ATP [cytosol] + estradiol-17beta 3-glucuronide [extracellular] + H2O [cytosol] -> ADP [cytosol] + estradiol-17beta 3-glucuronide [cytosol] + H+ [cytosol] + Pi [cytosol]. 17Beta-Estradiol 3-Glucosiduronic Acid Transport by ABCa8, encoded by ABCA8. Closed in the default model.
- biotin [extracellular] + H+ [extracellular] -> biotin [cytosol] + H+ [cytosol]. MAR07666, encoded by SLC16A1. MetaNetX MNXR96334. Closed in the default model.
- biotin [cytosol] -> biotin [nucleus]. MAR07665, no gene assigned. Rhea 28461, 28458; MetaNetX MNXR96333. Closed in the default model.
- biotin [cytosol] -> biotin [extracellular]. Release of Biotin Across the Basolatral Membrane, no gene assigned. PMID 1953660, 21749321. Rhea 28459, 28458; MetaNetX MNXR96333. Closed in the default model.
- ATP [cytosol] + biotin [extracellular] + H2O [cytosol] + 2 Na+ [extracellular] -> ADP [cytosol] + biotin [cytosol] + H+ [cytosol] + 2 Na+ [cytosol] + Pi [cytosol]. MAR07667, encoded by SLC5A6. MetaNetX MNXR96336.
- biotin [extracellular] + 2 Na+ [extracellular] -> biotin [cytosol] + 2 Na+ [cytosol]. MAR09609, encoded by SLC5A6.
- ATP [cytosol] + biotin [extracellular] + H2O [cytosol] + Na+ [extracellular] -> ADP [cytosol] + biotin [cytosol] + H+ [cytosol] + Na+ [cytosol] + Pi [cytosol]. Biotin Transport via Sodium Symport, encoded by SLC5A6. PMID 10329687, 10334869, 12646417, 15561972, 9516450. MetaNetX MNXR96336.
- biotin [extracellular] + H+ [cytosol] -> biotin [cytosol] + H+ [extracellular]. Biotin Uptake (Antiport), encoded by SLC19A3. PMID 14770311, 15623830. MetaNetX MNXR96337. Closed in the default model.
- vitamin D3 [cytosol] -> vitamin D3 [extracellular]. MAR08015, no gene assigned. MetaNetX MNXR105203.
- 2 HCO3- [cytosol] + Na+ [cytosol] -> 2 HCO3- [extracellular] + Na+ [extracellular]. MAR08076, encoded by SLC4A7 or SLC4A4 or SLC4A9 or SLC4A5. MetaNetX MNXR94798. Closed in the default model.
- 3 HCO3- [cytosol] + Na+ [cytosol] -> 3 HCO3- [extracellular] + Na+ [extracellular]. MAR08077, encoded by SLC4A7 or SLC4A4 or SLC4A9 or SLC4A5. MetaNetX MNXR94894. Closed in the default model.
- acetone [extracellular] + H+ [extracellular] -> acetone [cytosol] + H+ [cytosol]. MAR08364, encoded by SLC16A7 or SLC16A3 or SLC16A1. MetaNetX MNXR95230. Closed in the default model.
- acetone [cytosol] + H+ [inner mitochondria] -> acetone [mitochondria] + H+ [mitochondria]. MAR08365, encoded by SLC16A1. MetaNetX MNXR95230. Closed in the default model.
- acetone [mitochondria] -> acetone [extracellular]. Free Diffusion, no gene assigned. PMID 4358819.
- bilirubin [extracellular] + HCO3- [cytosol] -> bilirubin [cytosol] + HCO3- [extracellular]. MAR08635, encoded by SLCO1B1. MetaNetX MNXR96261. Closed in the default model.
- 2 ATP [cytosol] + 2 H2O [cytosol] + 3 L-metanephrine [cytosol] -> 2 ADP [cytosol] + 2 H+ [cytosol] + 3 L-metanephrine [extracellular] + 2 Pi [cytosol]. MAR08922, no gene assigned. MetaNetX MNXR101465.
- L-metanephrine [extracellular] -> L-metanephrine [cytosol]. Transport of Metanephrine, no gene assigned. PMID 24870542. Closed in the default model.
- ATP [cytosol] + H2O [cytosol] + L-metanephrine [cytosol] -> ADP [cytosol] + H+ [cytosol] + L-metanephrine [extracellular] + Pi [cytosol]. Metanephrine Secretion via Secretory Vesicle (ATP Driven) (EC 1.1.1.37), no gene assigned. MetaNetX MNXR101465. Closed in the default model.
- ATP [cytosol] + H2O [cytosol] + phylloquinone [extracellular] -> ADP [cytosol] + H+ [cytosol] + phylloquinone [cytosol] + Pi [cytosol]. MAR08923, no gene assigned. MetaNetX MNXR102652. Closed in the default model.
- phylloquinone [cytosol] -> phylloquinone [extracellular]. Transport of Vitamin K into Lymph, no gene assigned. PMID 18841274. MetaNetX MNXR105205. Closed in the default model.
- D-proline [extracellular] + H+ [extracellular] -> D-proline [cytosol] + H+ [cytosol]. MAR08929, encoded by SLC36A1. MetaNetX MNXR103188. Closed in the default model.
- D-proline [cytosol] -> D-proline [extracellular]. D-Proline Transport, Extracellular, no gene assigned. MetaNetX MNXR103209. Closed in the default model.
- HCO3- [cytosol] + prostaglandin D2 [extracellular] -> HCO3- [extracellular] + prostaglandin D2 [cytosol]. MAR08932, encoded by SLCO2A1. MetaNetX MNXR103198. Closed in the default model.
- etiocholanolone [cytosol] <-> etiocholanolone [extracellular]. MAR09178, no gene assigned.
- D-ornithine [cytosol] -> D-ornithine [extracellular]. MAR09180, no gene assigned. Closed in the default model.
- D-ornithine [cytosol] + H+ [extracellular] <-> D-ornithine [extracellular] + H+ [cytosol]. Transport of Ornithine, Extracellular Space, no gene assigned. PMID 12807890.
- creatinine [cytosol] <-> creatinine [extracellular]. MAR09195, encoded by SLC22A2.
- creatinine [extracellular] + H+ [extracellular] -> creatinine [cytosol] + H+ [cytosol]. MAR09619, encoded by SLC47A1 or SLC47A2. Closed in the default model.
- coproporphyrin I [cytosol] <-> coproporphyrin I [extracellular]. MAR09649, no gene assigned.
- coproporphyrin I [extracellular] + HCO3- [cytosol] -> coproporphyrin I [cytosol] + HCO3- [extracellular]. Transport by OATP1B Carriers into Extracellular Space, encoded by SLCO1B3 or SLCO1B1. PMID 26383540. Closed in the default model.
- ATP [cytosol] + coproporphyrin I [cytosol] + H2O [cytosol] -> ADP [cytosol] + coproporphyrin I [extracellular] + H+ [cytosol] + Pi [cytosol]. Transport by Atb Binding Cassette Transporter ABCc2 into Extracellular Space (EC 3.6.3.44), encoded by ABCC2. PMID 19656454. Closed in the default model.
- coproporphyrin III [cytosol] -> coproporphyrin III [extracellular]. MAR09650, no gene assigned. Closed in the default model.
- coproporphyrin III [extracellular] + HCO3- [cytosol] -> coproporphyrin III [cytosol] + HCO3- [extracellular]. Transport by OATP1B Carriers into Extracellular Space (EC 3.6.3.44), encoded by SLCO1B3 or SLCO1B1 or SLCO2B1. PMID 26383540.
- ATP [cytosol] + coproporphyrin III [cytosol] + H2O [cytosol] -> ADP [cytosol] + coproporphyrin III [extracellular] + H+ [cytosol] + Pi [cytosol]. Transport by Atb Binding Cassette Transporter ABCc2 into Extracellular Space, encoded by ABCC2 or ABCB6. PMID 19656454, 25573285. Closed in the default model.
- vitamin D3 [cytosol] + H+ [inner mitochondria] -> H+ [mitochondria] + vitamin D3 [mitochondria]. MAR02116, encoded by FOSL1. Closed in the default model.
- vitamin D3 [mitochondria] -> vitamin D3 [cytosol]. Vitamin D3 Transport from Mitochondria, no gene assigned. MetaNetX MNXR105203. Closed in the default model.
- vitamin D3 [cytosol] -> vitamin D3 [mitochondria]. Vitamin D3 Transport in Mitochondria, no gene assigned. MetaNetX MNXR105203. Closed in the default model.
- calcitriol [cytosol] <-> calcitriol [mitochondria]. MAR02127, no gene assigned.
- calcitriol + H+ + NADPH + O2 -> calcitetrol + H2O + NADP+ in the mitochondria. MAR02141 (EC 1.14.13.126), encoded by CYP24A1. KEGG R09515.
- 5-aminolevulinate [cytosol] <-> 5-aminolevulinate [mitochondria]. MAR04743, no gene assigned. Rhea 64819, 64816; MetaNetX MNXR95062.
- ATP [mitochondria] + dADP [cytosol] -> ATP [cytosol] + dADP [mitochondria]. MAR06332, encoded by SLC25A19. PMID 14598172. MetaNetX MNXR97631. Closed in the default model.
- dADP [mitochondria] + dCDP [cytosol] -> dADP [cytosol] + dCDP [mitochondria]. MAR07804, encoded by SLC25A19. MetaNetX MNXR97628. Closed in the default model.
- ADP [mitochondria] + dADP [cytosol] -> ADP [cytosol] + dADP [mitochondria]. MAR06335, encoded by SLC25A19. PMID 14598172. MetaNetX MNXR97630. Closed in the default model.
- dADP [mitochondria] + dGDP [cytosol] -> dADP [cytosol] + dGDP [mitochondria]. MAR07806, encoded by SLC25A19. MetaNetX MNXR97629. Closed in the default model.
- dADP [cytosol] + dUDP [mitochondria] -> dADP [mitochondria] + dUDP [cytosol]. MAR07812, encoded by SLC25A19. MetaNetX MNXR97634. Closed in the default model.
- dADP [cytosol] + dTDP [mitochondria] <-> dADP [mitochondria] + dTDP [cytosol]. MAR07820, encoded by SLC25A19. MetaNetX MNXR97642.
- dADP [mitochondria] + dUTP [cytosol] -> dADP [cytosol] + dUTP [mitochondria]. MAR07831, encoded by SLC25A19. MetaNetX MNXR97653. Closed in the default model.
- dADP [mitochondria] + dTTP [cytosol] -> dADP [cytosol] + dTTP [mitochondria]. MAR07838, encoded by SLC25A19. MetaNetX MNXR97662. Closed in the default model.
- dADP [mitochondria] + dCTP [cytosol] -> dADP [cytosol] + dCTP [mitochondria]. MAR07844, encoded by SLC25A19. MetaNetX MNXR97667. Closed in the default model.
- dADP [mitochondria] + dGTP [cytosol] -> dADP [cytosol] + dGTP [mitochondria]. MAR07847, encoded by SLC25A19. MetaNetX MNXR97672. Closed in the default model.
- dADP [mitochondria] + dATP [cytosol] -> dADP [cytosol] + dATP [mitochondria]. MAR07854, encoded by SLC25A19. MetaNetX MNXR97175. Closed in the default model.
- dTDP [cytosol] + dUDP [mitochondria] -> dTDP [mitochondria] + dUDP [cytosol]. MAR07808, encoded by SLC25A19. MetaNetX MNXR97632. Closed in the default model.
- dGDP [cytosol] + dTDP [mitochondria] -> dGDP [mitochondria] + dTDP [cytosol]. MAR07818, encoded by SLC25A19. MetaNetX MNXR97641. Closed in the default model.
- dGDP [mitochondria] + dUTP [cytosol] -> dGDP [cytosol] + dUTP [mitochondria]. MAR07829, encoded by SLC25A19. MetaNetX MNXR97651. Closed in the default model.
- ATP [mitochondria] + dGDP [cytosol] -> ATP [cytosol] + dGDP [mitochondria]. MAR06333, encoded by SLC25A19. PMID 14598172. MetaNetX MNXR97648. Closed in the default model.
- dGDP [mitochondria] + dTTP [cytosol] -> dGDP [cytosol] + dTTP [mitochondria]. MAR07837, encoded by SLC25A19. MetaNetX MNXR97661. Closed in the default model.
- ADP [mitochondria] + dGDP [cytosol] -> ADP [cytosol] + dGDP [mitochondria]. MAR06336, encoded by SLC25A19. PMID 14598172. MetaNetX MNXR106294. Closed in the default model.
- dCTP [cytosol] + dGDP [mitochondria] -> dCTP [mitochondria] + dGDP [cytosol]. MAR07843, encoded by SLC25A19. MetaNetX MNXR97666. Closed in the default model.
- dGDP [cytosol] + dUDP [mitochondria] -> dGDP [mitochondria] + dUDP [cytosol]. MAR07810, encoded by SLC25A19. MetaNetX MNXR97633. Closed in the default model.
- dGDP [mitochondria] + dGTP [cytosol] -> dGDP [cytosol] + dGTP [mitochondria]. MAR07851, encoded by SLC25A19. MetaNetX MNXR97327. Closed in the default model.
- dCDP [mitochondria] + dGDP [cytosol] -> dCDP [cytosol] + dGDP [mitochondria]. MAR07824, encoded by SLC25A19. MetaNetX MNXR97644. Closed in the default model.
- dCDP [cytosol] + dUDP [mitochondria] -> dCDP [mitochondria] + dUDP [cytosol]. MAR07814, encoded by SLC25A19. MetaNetX MNXR97635. Closed in the default model.
- dATP [cytosol] + dCDP [mitochondria] -> dATP [mitochondria] + dCDP [cytosol]. MAR07830, encoded by SLC25A19. MetaNetX MNXR97652. Closed in the default model.
- dCDP [cytosol] + dTDP [mitochondria] -> dCDP [mitochondria] + dTDP [cytosol]. MAR07822, encoded by SLC25A19. MetaNetX MNXR97643. Closed in the default model.
- dCDP [mitochondria] + dUTP [cytosol] -> dCDP [cytosol] + dUTP [mitochondria]. MAR07832, encoded by SLC25A19. MetaNetX MNXR97654. Closed in the default model.
- ADP [mitochondria] + dCDP [cytosol] -> ADP [cytosol] + dCDP [mitochondria]. MAR07825, encoded by SLC25A19. MetaNetX MNXR97646. Closed in the default model.
- dCDP [mitochondria] + dTTP [cytosol] -> dCDP [cytosol] + dTTP [mitochondria]. MAR07840, encoded by SLC25A19. MetaNetX MNXR97664. Closed in the default model.
- ATP [mitochondria] + dCDP [cytosol] -> ATP [cytosol] + dCDP [mitochondria]. MAR07826, encoded by SLC25A19. MetaNetX MNXR97647. Closed in the default model.
- dCDP [mitochondria] + dCTP [cytosol] -> dCDP [cytosol] + dCTP [mitochondria]. MAR07841, encoded by SLC25A19. MetaNetX MNXR97204. Closed in the default model.
- dCDP [mitochondria] + dGTP [cytosol] -> dCDP [cytosol] + dGTP [mitochondria]. MAR07852, encoded by SLC25A19. MetaNetX MNXR97676. Closed in the default model.
- ATP [mitochondria] + dTDP [cytosol] -> ATP [cytosol] + dTDP [mitochondria]. MAR07815, encoded by SLC25A19. MetaNetX MNXR97639. Closed in the default model.
- dTDP [mitochondria] + dUTP [cytosol] -> dTDP [cytosol] + dUTP [mitochondria]. MAR07827, encoded by SLC25A19. MetaNetX MNXR97649. Closed in the default model.
- ADP [mitochondria] + dTDP [cytosol] -> ADP [cytosol] + dTDP [mitochondria]. MAR07816, encoded by SLC25A19. MetaNetX MNXR97640. Closed in the default model.
- dTDP [mitochondria] + dTTP [cytosol] -> dTDP [cytosol] + dTTP [mitochondria]. MAR07836, encoded by SLC25A19. MetaNetX MNXR97660. Closed in the default model.
- dTDP [cytosol] -> dTDP [nucleus]. MAR07856, no gene assigned. MetaNetX MNXR97803. Closed in the default model.
- dATP [cytosol] + dTDP [mitochondria] -> dATP [mitochondria] + dTDP [cytosol]. MAR07848, encoded by SLC25A19. MetaNetX MNXR97673. Closed in the default model.
- dGTP [cytosol] + dTDP [mitochondria] -> dGTP [mitochondria] + dTDP [cytosol]. MAR07850, encoded by SLC25A19. MetaNetX MNXR97675. Closed in the default model.
- ATP [mitochondria] + dUDP [cytosol] -> ATP [cytosol] + dUDP [mitochondria]. MAR06334, encoded by SLC25A19. PMID 14598172. MetaNetX MNXR97637. Closed in the default model.
- dUDP [mitochondria] + dUTP [cytosol] -> dUDP [cytosol] + dUTP [mitochondria]. MAR07828, encoded by SLC25A19. MetaNetX MNXR97650. Closed in the default model.
- ADP [mitochondria] + dUDP [cytosol] -> ADP [cytosol] + dUDP [mitochondria]. MAR06337, encoded by SLC25A19. PMID 14598172. MetaNetX MNXR97636. Closed in the default model.
- dTTP [cytosol] + dUDP [mitochondria] -> dTTP [mitochondria] + dUDP [cytosol]. MAR07835, encoded by SLC25A19. MetaNetX MNXR97659. Closed in the default model.
- dUDP [cytosol] -> dUDP [nucleus]. MAR07858, no gene assigned. MetaNetX MNXR97812. Closed in the default model.
- dATP [cytosol] + dUDP [mitochondria] -> dATP [mitochondria] + dUDP [cytosol]. MAR07839, encoded by SLC25A19. MetaNetX MNXR97663. Closed in the default model.
- dCTP [cytosol] + dUDP [mitochondria] -> dCTP [mitochondria] + dUDP [cytosol]. MAR07842, encoded by SLC25A19. MetaNetX MNXR97665. Closed in the default model.
- dGTP [cytosol] + dUDP [mitochondria] -> dGTP [mitochondria] + dUDP [cytosol]. MAR07849, encoded by SLC25A19. MetaNetX MNXR97674. Closed in the default model.
- dATP [cytosol] + dGDP [mitochondria] -> dATP [mitochondria] + dGDP [cytosol]. MAR07853, encoded by SLC25A19. MetaNetX MNXR97677. Closed in the default model.
- D-ornithine [cytosol] <-> D-ornithine [peroxisome]. MAR09179, no gene assigned.
- D-ornithine [peroxisome] + H+ [cytosol] -> D-ornithine [cytosol] + H+ [peroxisome]. Transport of Ornithine, Peroxisomal, no gene assigned. PMID 12807890. Closed in the default model.
- N-acetylneuraminate [cytosol] <-> N-acetylneuraminate [nucleus]. MAR05424, no gene assigned. Rhea 28994, 28991; MetaNetX MNXR95292.
- PI pool [cytosol] <-> PI pool [nucleus]. MAR08828, no gene assigned. MetaNetX MNXR102336.
- GMP [cytosol] -> GMP [nucleus]. MAR08894, no gene assigned. MetaNetX MNXR100386. Closed in the default model.
- H+ [cytosol] + N-acetylneuraminate [cytosol] <-> H+ [lysosome] + N-acetylneuraminate [lysosome]. MAR07196, encoded by SLC17A5. Rhea 28990, 28987; MetaNetX MNXR95291.
- GMP [cytosol] -> GMP [lysosome]. MAR07727, no gene assigned. Closed in the default model.
- GMP [cytosol] <-> GMP [Golgi apparatus]. MAR07331, no gene assigned. MetaNetX MNXR100386.
- GDP-L-fucose [cytosol] + GMP [Golgi apparatus] <-> GDP-L-fucose [Golgi apparatus] + GMP [cytosol]. MAR07733, encoded by SLC35C1. MetaNetX MNXR100089.
- PS-LD pool [cytosol] -> PS-LD pool [endoplasmic reticulum]. MAR00466, no gene assigned. MetaNetX MNXR103316. Closed in the default model.
- PI pool [cytosol] -> PI pool [endoplasmic reticulum]. MAR00467, no gene assigned. Closed in the default model.
- 7alpha-hydroxycholest-4-en-3-one [cytosol] -> 7alpha-hydroxycholest-4-en-3-one [endoplasmic reticulum]. MAR01672, no gene assigned. PMID 12543708. MetaNetX MNXR105234. Closed in the default model.
- 7alpha-hydroxycholest-4-en-3-one [endoplasmic reticulum] + ATP [endoplasmic reticulum] + H2O [endoplasmic reticulum] -> 7alpha-hydroxycholest-4-en-3-one [cytosol] + ADP [endoplasmic reticulum] + H+ [endoplasmic reticulum] + Pi [endoplasmic reticulum]. Active Transport, no gene assigned. PMID 12543708. MetaNetX MNXR105427. Closed in the default model.
- 7alpha-hydroxycholest-4-en-3-one [cytosol] + ATP [cytosol] + H2O [cytosol] -> ADP [cytosol] + H+ [cytosol] + Pi [cytosol] + 7alpha-hydroxycholest-4-en-3-one [extracellular]. Transport of 7Alpha-Hydroxycholest-4-En-3-One, Active Transport, encoded by ABCB11 or ABCC3 or ABCC11. PMID 19498215. Closed in the default model.
- 7alpha-hydroxycholest-4-en-3-one [cytosol] + Na+ [cytosol] -> Na+ [extracellular] + 7alpha-hydroxycholest-4-en-3-one [extracellular]. Transport of 7Alpha-Hydroxycholest-4-En-3-One, Sodium Symport, encoded by SLC10A1. PMID 19498215. Closed in the default model.
- apoB100 [cytosol] -> apoB100 [endoplasmic reticulum]. MAR05203, no gene assigned. PMID 12006608. Closed in the default model.
- apoE [cytosol] -> apoE [endoplasmic reticulum]. MAR05211, no gene assigned. PMID 12006608. Closed in the default model.
- etiocholanolone [cytosol] <-> etiocholanolone [endoplasmic reticulum]. MAR09177, no gene assigned.
- ATP [cytosol] + etiocholanolone [endoplasmic reticulum] + H2O [cytosol] -> ADP [cytosol] + etiocholanolone [cytosol] + H+ [cytosol] + Pi [cytosol]. Transport of 3Alpha-Hydroxy-5Beta-Androstan-17-One, Endoplasmatic Reticulum, no gene assigned. PMID 15290871. Closed in the default model.
- ATP [cytosol] + etiocholanolone [cytosol] + H2O [cytosol] -> ADP [cytosol] + etiocholanolone [extracellular] + H+ [cytosol] + Pi [cytosol]. Transport of 3Alpha-Hydroxy-5Beta-Androstan-17-One, Extracellular, encoded by ABCB1. PMID 15290871.
- Pristanoyl Coenzyme A [peroxisome] <-> Pristanoyl Coenzyme A [cytosol]. Transport of Pristanoyl Coenzyme A, Peroxisomal, no gene assigned. MetaNetX MNXR103184.
- ATP [cytosol] + H2O [cytosol] + Pristanoyl Coenzyme A [cytosol] -> ADP [cytosol] + H+ [cytosol] + Pi [cytosol] + Pristanoyl Coenzyme A [peroxisome]. Transport of Pristanoylcoa from Cytosol to Peroxisomes., encoded by ABCD3. PMID 11356164. MetaNetX MNXR103183. Closed in the default model.
- ATP [cytosol] + H2O [cytosol] + PS-LD pool [extracellular] -> ADP [cytosol] + H+ [cytosol] + Pi [cytosol] + PS-LD pool [cytosol]. Phosphatidylserine Flippase, encoded by ATP8A1 or ATP10A. PMID 10198212, 10856717, 11353404. MetaNetX MNXR103247. Closed in the default model.
- ATP [cytosol] + H2O [cytosol] + PS-LD pool [cytosol] -> ADP [cytosol] + H+ [cytosol] + Pi [cytosol] + PS-LD pool [mitochondria]. Phosphatidylserine Flippase, encoded by ATP8A1 or ATP10A. PMID 10198212, 10856717, 11353404. MetaNetX MNXR103249. Closed in the default model.
- PS-LD pool [extracellular] <-> PS-LD pool [cytosol]. Transport of Phosphatidylserine (EC 2.7.8.8), no gene assigned. MetaNetX MNXR103316.
- ATP [cytosol] + H2O [cytosol] + PS-LD pool [cytosol] -> ADP [cytosol] + H+ [cytosol] + Pi [cytosol] + PS-LD pool [extracellular]. Phosphatidylserine Transport by ABCa1, encoded by ABCA1. Closed in the default model.
- cholesterol-ester pool [extracellular] <-> cholesterol-ester pool [cytosol]. Cholesterol Ester Transporter, no gene assigned. PMID 12840657. MetaNetX MNXR105236.
- cholesterol-ester pool [cytosol] -> cholesterol-ester pool [extracellular]. Transport of Cholesterol Ester, no gene assigned. Closed in the default model.
- HCO3- [cytosol] <-> HCO3- [mitochondria]. Free Diffusion, no gene assigned. PMID 911815. Rhea 28698, 28695; MetaNetX MNXR100484.
- cobamide-coenzyme [cytosol] -> cobamide-coenzyme [extracellular]. Release of B12 by SIMPle Diffusion, no gene assigned. MetaNetX MNXR96480. Closed in the default model.
- cobamide-coenzyme [extracellular] -> cobamide-coenzyme [cytosol]. Transport of Adenosylcobalamin into the Intestine, encoded by CUBN and CBLIF and AMN. PMID 19832808. Closed in the default model.
- H+ [extracellular] + Glycylproline [extracellular] -> H+ [cytosol] + Glycylproline [cytosol]. Transport of Glycylproline by the Apical Pept1 Amino Acid Transporters, encoded by SLC15A1. PMID 7858848, 14965252, 14977407, 10330047. MetaNetX MNXR100359. Closed in the default model.
- Glycylproline [cytosol] -> Glycylproline [extracellular]. Transport of Glycylproline, no gene assigned. PMID 24870542. Closed in the default model.
- H2O + Glycylproline -> glycine + proline in the cytosol. Hydrolysis of Prolylglycine, encoded by PEPD. PMID 14580160, 2317925, 18340504. MetaNetX MNXR100360. Closed in the default model.
- H2O + Leucylleucine -> 2 leucine in the cytosol. Hydrolysis of Leucylleucine, encoded by LAP3. PMID 1908238, 1931152. MetaNetX MNXR101050. Closed in the default model.
- H+ [extracellular] + Leucylleucine [extracellular] -> H+ [cytosol] + Leucylleucine [cytosol]. Transport of Leucylleucine by the Apical Pept1 Amino Acid Transporters, encoded by SLC15A1. PMID 7858848, 14965252, 14977407, 10330047. MetaNetX MNXR101051. Closed in the default model.
- Leucylleucine [cytosol] -> Leucylleucine [extracellular]. Transport of Leucylleucine, Reversible, no gene assigned. PMID 24870542. Closed in the default model.
- H+ [extracellular] + L-Prolinylglycine [extracellular] -> H+ [cytosol] + L-Prolinylglycine [cytosol]. Transport of Prolylglycine by the Apical Pept1 Amino Acid Transporters, encoded by SLC15A1. PMID 7858848, 14965252, 14977407, 10330047. MetaNetX MNXR103189. Closed in the default model.
- H2O + L-Prolinylglycine -> glycine + proline in the cytosol. Hydrolysis of Glycylproline, encoded by PEPD. PMID 15552267. MetaNetX MNXR95829. Closed in the default model.
- L-Prolinylglycine [cytosol] -> L-Prolinylglycine [extracellular]. Transport of Prolylglycine, no gene assigned. PMID 24870542. Closed in the default model.
- ATP [cytosol] + H2O [cytosol] + retinal [extracellular] -> ADP [cytosol] + H+ [cytosol] + Pi [cytosol] + retinal [cytosol]. Vitamin Transport by ABCa4, encoded by ABCA4. Closed in the default model.
- retinal [cytosol] <-> retinal [extracellular]. Transport of Retinal, no gene assigned. PMID 24870542.
- Na+ [cytosol] + O-propanoylcarnitine [cytosol] -> Na+ [extracellular] + O-propanoylcarnitine [extracellular]. Transport of O-Propanoylcarnitine, encoded by SLC22A5. Closed in the default model.
- O-propanoylcarnitine [extracellular] <-> O-propanoylcarnitine [cytosol]. Transport of O-Propanoylcarnitine, no gene assigned.
- O-propanoylcarnitine [cytosol] -> O-propanoylcarnitine [extracellular]. Transport of O-Propanoylcarnitine, Sodium Symport, no gene assigned. Closed in the default model.
- (6Z,9Z)-octadecadienoylcarnitine [cytosol] + Na+ [cytosol] -> Na+ [extracellular] + (6Z,9Z)-octadecadienoylcarnitine [extracellular]. Transport of 6Z,9Z-Octadecadienoylcarnitine, encoded by SLC22A5. Closed in the default model.
- (6Z,9Z)-octadecadienoylcarnitine [extracellular] -> (6Z,9Z)-octadecadienoylcarnitine [cytosol]. Transport of 6Z,9Z-Octadecadienoylcarnitine, no gene assigned. Closed in the default model.
- Na+ [cytosol] + octadecenoylcarnitine(5) [cytosol] -> Na+ [extracellular] + octadecenoylcarnitine(5) [extracellular]. Transport of L-Oleoylcarnitine, encoded by SLC22A5. Closed in the default model.
- octadecenoylcarnitine(5) [extracellular] <-> octadecenoylcarnitine(5) [cytosol]. Transport of L-Oleoylcarnitine, no gene assigned.
- Na+ [cytosol] + stearoylcarnitine [cytosol] -> Na+ [extracellular] + stearoylcarnitine [extracellular]. Transport of O-Octadecanoyl-R-Carnitine, encoded by SLC22A5. Closed in the default model.
- stearoylcarnitine [extracellular] <-> stearoylcarnitine [cytosol]. Transport of O-Octadecanoyl-R-Carnitine, no gene assigned.
- Na+ [cytosol] + palmitoleoyl-carnitine [cytosol] -> Na+ [extracellular] + palmitoleoyl-carnitine [extracellular]. Transport of Palmitoleoyl-Carnitine, encoded by SLC22A5. Closed in the default model.
- palmitoleoyl-carnitine [extracellular] <-> palmitoleoyl-carnitine [cytosol]. Transport of Palmitoleoyl-Carnitine, no gene assigned.
- (9E)-octadecenoylcarnitine [cytosol] + Na+ [cytosol] <-> Na+ [extracellular] + (9E)-octadecenoylcarnitine [extracellular]. Transport of Elaidic Carnitine, Sodium Symport (EC 3.1.1.4), no gene assigned.
- (9E)-octadecenoylcarnitine [extracellular] -> (9E)-octadecenoylcarnitine [cytosol]. Transport of Elaidic Carnitine, no gene assigned. Closed in the default model.
- (9E)-octadecenoylcarnitine [cytosol] -> (9E)-octadecenoylcarnitine [extracellular]. Transport of Elaidic Carnitine by Diffusion, no gene assigned. Closed in the default model.
- Na+ [cytosol] + tetradecenoylcarnitine(5) [cytosol] <-> Na+ [extracellular] + tetradecenoylcarnitine(5) [extracellular]. Transport of Tetradecanoyl Carnitine, Sodium Symport (EC 3.1.1.4), no gene assigned.
- tetradecenoylcarnitine(5) [extracellular] -> tetradecenoylcarnitine(5) [cytosol]. Transport of Tetradecanoyl Carnitine, no gene assigned. Closed in the default model.
- 12(S)-HPETE [cytosol] + ATP [cytosol] + H2O [cytosol] -> 12(S)-HPETE [extracellular] + ADP [cytosol] + H+ [cytosol] + Pi [cytosol]. Transport of 12-Hydroperoxyeicosa-5, 8, 10, 14-Tetraenoate, by FATP (EC 3.1.1.4), no gene assigned. PMID 9831619, 5555776, 23104810. Closed in the default model.
- 12(S)-HPETE [extracellular] -> 12(S)-HPETE [cytosol]. Transport of 12-Hydroperoxyeicosa-5, 8, 10, 14-Tetraenoate, by Diffusion, no gene assigned. PMID 17494091, 17164132, 8593700.
- 15(S)-HPETE [cytosol] + ATP [cytosol] + H2O [cytosol] -> ADP [cytosol] + H+ [cytosol] + Pi [cytosol] + 15(S)-HPETE [extracellular]. Transport of 15(S)-HPETE, Active Transport (EC 3.1.1.4), no gene assigned. PMID 23104810. Closed in the default model.
- 15(S)-HPETE [extracellular] -> 15(S)-HPETE [cytosol]. Transport of 15(S)-HPETE, Diffusion, no gene assigned. PMID 17494091, 17164132, 8593700.
- 5-aminolevulinate [cytosol] + 2 H+ [cytosol] <-> 2 H+ [extracellular] + 5-aminolevulinate [extracellular]. Transport of 5-Amino-4-Oxopentanoate, Proton Symport (EC 3.1.1.4), no gene assigned. PMID 11752223.
- H+ [extracellular] + 5-aminolevulinate [extracellular] -> 5-aminolevulinate [cytosol] + H+ [cytosol]. 5-Aminolevulinate Transport in via Proton Symport, no gene assigned. PMID 21749716. MetaNetX MNXR95061. Closed in the default model.
- 11,12-EET [cytosol] + ATP [cytosol] + H2O [cytosol] -> ADP [cytosol] + H+ [cytosol] + Pi [cytosol] + 11,12-EET [extracellular]. Transport of 11, 12-EET, FATP, no gene assigned. PMID 23104810. Closed in the default model.
- 11,12-EET [extracellular] -> 11,12-EET [cytosol]. Transport of 11, 12-EET, Diffusion, no gene assigned. PMID 17494091, 17164132, 8593700.
- 14,15-EET [cytosol] + ATP [cytosol] + H2O [cytosol] -> ADP [cytosol] + H+ [cytosol] + Pi [cytosol] + 14,15-EET [extracellular]. Transport of 14, 15-EET, Active Transport, no gene assigned. PMID 9831619, 5555776, 23104810. Closed in the default model.
- 14,15-EET [extracellular] -> 14,15-EET [cytosol]. Transport of 14, 15-EET, Diffusion, no gene assigned. PMID 17494091, 17164132, 8593700.
- 12(S)-HHT [cytosol] + ATP [cytosol] + H2O [cytosol] -> ADP [cytosol] + H+ [cytosol] + Pi [cytosol] + 12(S)-HHT [extracellular]. Transport of 12S-HHT, FATP, no gene assigned. PMID 24653705, 9831619, 5555776, 23104810.
- 12(S)-HHT [extracellular] -> 12(S)-HHT [cytosol]. Transport of 12S-HHT by Diffusion, no gene assigned. PMID 17494091, 17164132, 8593700. Closed in the default model.
- 15(S)-HETrE [cytosol] + ATP [cytosol] + H2O [cytosol] -> ADP [cytosol] + H+ [cytosol] + Pi [cytosol] + 15(S)-HETrE [extracellular]. Transport of 15-Hydroxy- (8Z, 11Z, 13E)-Eicosatrienoate, Active Transport, no gene assigned. PMID 24653705, 9831619, 5555776, 23104810.
- ATP [cytosol] + H2O [cytosol] + 15(S)-HETrE [extracellular] -> 15(S)-HETrE [cytosol] + ADP [cytosol] + H+ [cytosol] + Pi [cytosol]. Transport of 15-Hydroxy- (8Z, 11Z, 13E)-Eicosatrienoate, Active, encoded by SLC27A5 or SLC27A6 or SLC27A1 or SLC27A2 or SLC27A3 or SLC27A4. PMID 16868315, 17901542, 16357361, 17495600. Closed in the default model.